TCA cycle in Desulfovibrio desulfuricans subsp desulfuricans DSM 642
Subsystem of EMBL GEMs Desulfovibrio desulfuricans subsp desulfuricans DSM 642, a genome-scale metabolic model of Desulfovibrio desulfuricans subsp desulfuricans DSM 642. It holds 4 reactions and 7 genes.
The model file names no subsystems; reactions are grouped by the subsystem or pathway that their identifiers have in BiGG, VMH, KEGG or MetaCyc, so a group may be only a fragment of its pathway.

1. FRD5, EC 1.3.99.1
   Fumarate + Menaquinol 6 => Succinate + Menaquinone 6  (cytosol)
   Genes: J8J02_RS11120 and WP_022657295.1 and J8J02_RS11130

2. Pyruvate carboxylase, EC 6.4.1.1
   ATP + Bicarbonate + Pyruvate => ADP + H+ + Oxaloacetate + Phosphate  (cytosol)
   Genes: WP_022659771.1 or WP_022660178.1

3. Pyruvate dehydrogenase (dihydrolipoamide dehydrogenase) reversible, EC 1.8.1.4
   Nicotinamide adenine dinucleotide + Dihydrolipoamide => H+ + Nicotinamide adenine dinucleotide - reduced + Lipoamide  (cytosol)
   Genes: WP_022660042.1 or WP_022660131.1

4. Oxoglutarate dehydrogenase (lipoamide), EC 1.2.4.2
   2-Oxoglutarate + H+ + Lipoamide <=> CO2 + S Succinyldihydrolipoamide  (cytosol)

Genes: J8J02_RS11120, WP_022657295.1, J8J02_RS11130, WP_022659771.1, WP_022660178.1, WP_022660042.1, WP_022660131.1